One subsystem of YL27 (AGStecher/OMM12-Resource), a genome-scale metabolic model of an organism or community that the file does not name: 3 reactions and 1 gene.

reaction | equation | compartment | EC | gene rule | PMID
rxn04674 | S-Adenosyl-L-methionine + Demethylphylloquinone => H+ + S-Adenosyl-homocysteine + Vitamin K1 | cytosol | 2.1.1.163 | QQR09961_1 | -
S-adenosylmethione:2-demthylmenaquinole methyltransferase (menaquinone 8) | S-Adenosyl-L-methionine + 2-Demethylmenaquinol 8 => H+ + S-Adenosyl-homocysteine + Menaquinol 8 | cytosol | 2.1.1.163 | QQR09961_1 | -
RXN-9220 | S-Adenosyl-L-methionine + 2-[(2E,6E,10E,14E,18E)-3,7,11,15,19,23-hexamethyltetracosa-2,6,10,14,18,22-hexaen-1-yl]naphthalene-1,4-diol => H+ + S-Adenosyl-homocysteine + Menaquinol6 | cytosol | 2.1.1.163 | QQR09961_1 | -

Subsystem: menaquinol-6 biosynthesis